Arabidopsis_thaliana_SEED_model (dengxiao01/model_contorl): Transport
Organism: Arabidopsis thaliana
248 reactions and 78 genes.
The model file names no subsystems; reactions are grouped by the subsystem or pathway that their identifiers have in BiGG, VMH, KEGG or MetaCyc, so a group may be only a fragment of its pathway.

reaction | equation | compartment | EC | gene rule | PMID
rxn05206_c0: Potassium uptake | K+ [extracellular_0] <-> K+ [cytosol_0] | several | 1.A.1.-.- | unknown gene | -
rxn05218_d0: Glycine transporter | Glycine [stroma_0] <-> Glycine [cytosol_0] | several | - | unknown gene | -
rxn05218_m0: Glycine transporter | Glycine [mitochondria_0] <-> Glycine [cytosol_0] | several | - | unknown gene | -
rxn05218_x0: Glycine transporter | Glycine [peroxisome_0] <-> Glycine [cytosol_0] | several | - | unknown gene | -
rxn05220_d0: Asparagine uptake | L-Asparagine [stroma_0] <-> L-Asparagine [cytosol_0] | several | - | unknown gene | -
rxn05220_m0: Asparagine uptake | L-Asparagine [mitochondria_0] <-> L-Asparagine [cytosol_0] | several | - | unknown gene | -
rxn05220_x0: Asparagine uptake | L-Asparagine [peroxisome_0] <-> L-Asparagine [cytosol_0] | several | - | unknown gene | -
rxn05222_d0: tryptophan uptake | L-Tryptophan [stroma_0] <-> L-Tryptophan [cytosol_0] | several | - | unknown gene | -
rxn05222_m0: tryptophan uptake | L-Tryptophan [mitochondria_0] <-> L-Tryptophan [cytosol_0] | several | - | unknown gene | -
rxn05222_x0: tryptophan uptake | L-Tryptophan [peroxisome_0] <-> L-Tryptophan [cytosol_0] | several | - | unknown gene | -
rxn05224_d0: Riboflavin permease | Riboflavin [stroma_0] <-> Riboflavin [cytosol_0] | several | - | unknown gene | -
rxn05224_m0: Riboflavin permease | Riboflavin [mitochondria_0] <-> Riboflavin [cytosol_0] | several | - | unknown gene | -
rxn05238_c0: sulfate permease | Sulfate [extracellular_0] <-> Sulfate [cytosol_0] | several | - | unknown gene | -
rxn05238_d0: sulfate permease | Sulfate [stroma_0] <-> Sulfate [cytosol_0] | several | - | unknown gene | -
rxn05238_v0: sulfate permease | Sulfate [vacuole_0] <-> Sulfate [cytosol_0] | several | - | unknown gene | -
rxn05245_d0: Branched chain amino acid:H+ symporter (Valine) | L-Valine [stroma_0] <-> L-Valine [cytosol_0] | several | - | unknown gene | -
rxn05245_m0: Branched chain amino acid:H+ symporter (Valine) | L-Valine [mitochondria_0] <-> L-Valine [cytosol_0] | several | - | unknown gene | -
rxn05245_x0: Branched chain amino acid:H+ symporter (Valine) | L-Valine [peroxisome_0] <-> L-Valine [cytosol_0] | several | - | unknown gene | -
rxn05319_c0: H2Ot5 | H2O [extracellular_0] <-> H2O [cytosol_0] | several | - | unknown gene | -
rxn05319_d0: H2Ot5 | H2O [stroma_0] <-> H2O [cytosol_0] | several | - | unknown gene | -
rxn05319_m0: H2Ot5 | H2O [mitochondria_0] <-> H2O [cytosol_0] | several | - | unknown gene | -
rxn05319_v0: H2Ot5 | H2O [vacuole_0] <-> H2O [cytosol_0] | several | - | unknown gene | -
rxn05319_x0: H2Ot5 | H2O [peroxisome_0] <-> H2O [cytosol_0] | several | - | unknown gene | -
rxn05467_c0: CO2 transporter via diffusion | CO2 [extracellular_0] <-> CO2 [cytosol_0] | several | - | unknown gene | -
rxn05467_d0: CO2 transporter via diffusion d0 | CO2 [stroma_0] <-> CO2 [cytosol_0] | several | - | unknown gene | -
rxn05467_m0: CO2 transporter via diffusion m0 | CO2 [mitochondria_0] <-> CO2 [cytosol_0] | several | - | unknown gene | -
rxn05468_c0: O2 transport via diffusion | O2 [extracellular_0] <-> O2 [cytosol_0] | several | - | unknown gene | -
rxn05468_d0: O2 transport via diffusion | O2 [stroma_0] <-> O2 [cytosol_0] | several | - | unknown gene | -
rxn05468_m0: O2 transport via diffusion | O2 [mitochondria_0] <-> O2 [cytosol_0] | several | - | unknown gene | -
rxn05468_x0: O2 transport via diffusion | O2 [peroxisome_0] <-> O2 [cytosol_0] | several | - | unknown gene | -
rxn05667_c0: Urea transport via facilitate diffusion | Urea [extracellular_0] <-> Urea [cytosol_0] | several | - | unknown gene | -
rxn05667_d0: Urea transport via facilitate diffusion | Urea [stroma_0] <-> Urea [cytosol_0] | several | - | unknown gene | -
rxn05667_m0: Urea transport via facilitate diffusion | Urea [mitochondria_0] <-> Urea [cytosol_0] | several | - | unknown gene | -
rxn08155_d0: L-arginine transport via diffusion (extracellular to periplasm) | L-Arginine [stroma_0] <-> L-Arginine [cytosol_0] | several | - | unknown gene | -
rxn08155_m0: L-arginine transport via diffusion (extracellular to periplasm) | L-Arginine [mitochondria_0] <-> L-Arginine [cytosol_0] | several | - | unknown gene | -
rxn08155_x0: L-arginine transport via diffusion (extracellular to periplasm) | L-Arginine [peroxisome_0] <-> L-Arginine [cytosol_0] | several | - | unknown gene | -
rxn08233_c0: Chlorideproton antiport | H+ [extracellular_0] + 2 Cl- [cytosol_0] <-> H+ [cytosol_0] + 2 Cl- [extracellular_0] | several | - | unknown gene | -
rxn08236_d0: CMP transport via diffusion (extracellular to periplasm) | CMP [stroma_0] <-> CMP [cytosol_0] | several | - | unknown gene | -
rxn08236_m0: CMP transport via diffusion (extracellular to periplasm) | CMP [mitochondria_0] <-> CMP [cytosol_0] | several | - | unknown gene | -
rxn08236_v0: CMP transport via diffusion (extracellular to periplasm) | CMP [vacuole_0] <-> CMP [cytosol_0] | several | - | unknown gene | -
rxn08284_d0: L-cysteine transport via diffusion (extracellular to periplasm) | L-Cysteine [stroma_0] <-> L-Cysteine [cytosol_0] | several | - | unknown gene | -
rxn08284_m0: L-cysteine transport via diffusion (extracellular to periplasm) | L-Cysteine [mitochondria_0] <-> L-Cysteine [cytosol_0] | several | - | unknown gene | -
rxn08525_d0: formate transport via diffusion (extracellular to periplasm) | Formate [stroma_0] <-> Formate [cytosol_0] | several | - | unknown gene | -
rxn08525_m0: formate transport via diffusion (extracellular to periplasm) | Formate [mitochondria_0] <-> Formate [cytosol_0] | several | - | unknown gene | -
rxn08525_v0: formate transport via diffusion (extracellular to periplasm) | Formate [vacuole_0] <-> Formate [cytosol_0] | several | - | unknown gene | -
rxn08525_x0: formate transport via diffusion (extracellular to periplasm) | Formate [peroxisome_0] <-> Formate [cytosol_0] | several | - | unknown gene | -
rxn08633_d0: L-glutamate transport via diffusion (extracellular to periplasm) | L-Glutamate [stroma_0] <-> L-Glutamate [cytosol_0] | several | - | unknown gene | -
rxn08633_m0: L-glutamate transport via diffusion (extracellular to periplasm) | L-Glutamate [mitochondria_0] <-> L-Glutamate [cytosol_0] | several | - | unknown gene | -
rxn08633_x0: L-glutamate transport via diffusion (extracellular to periplasm) | L-Glutamate [peroxisome_0] <-> L-Glutamate [cytosol_0] | several | - | unknown gene | -
rxn08680_d0: GTP transport via diffusion (extracellular to periplasm) | GTP [stroma_0] <-> GTP [cytosol_0] | several | - | unknown gene | -
rxn08680_m0: GTP transport via diffusion (extracellular to periplasm) | GTP [mitochondria_0] <-> GTP [cytosol_0] | several | - | unknown gene | -
rxn08680_v0: GTP transport via diffusion (extracellular to periplasm) | GTP [vacuole_0] <-> GTP [cytosol_0] | several | - | unknown gene | -
rxn08689_d0: h2s transport (periplasm) | H2S [stroma_0] <-> H2S [cytosol_0] | several | - | unknown gene | -
rxn08689_m0: h2s transport (periplasm) | H2S [mitochondria_0] <-> H2S [cytosol_0] | several | - | unknown gene | -
rxn08704_d0: Hexadecanoate transport via facilitated irreversible diffusion (extracellular to periplasm) | Palmitate [stroma_0] <-> Palmitate [cytosol_0] | several | - | unknown gene | -
rxn08721_d0: L-histidine transport via diffusion (extracellular to periplasm) | L-Histidine [stroma_0] <-> L-Histidine [cytosol_0] | several | - | unknown gene | -
rxn08721_m0: L-histidine transport via diffusion (extracellular to periplasm) | L-Histidine [mitochondria_0] <-> L-Histidine [cytosol_0] | several | - | unknown gene | -
rxn08721_x0: L-histidine transport via diffusion (extracellular to periplasm) | L-Histidine [peroxisome_0] <-> L-Histidine [cytosol_0] | several | - | unknown gene | -
rxn08730_c0: proton transport via diffusion (extracellular to periplasm) | H+ [extracellular_0] <-> H+ [cytosol_0] | several | - | unknown gene | -
rxn08730_d0: proton transport via diffusion (extracellular to periplasm) | H+ [stroma_0] <-> H+ [cytosol_0] | several | - | unknown gene | -
rxn08730_m0: proton transport via diffusion (extracellular to periplasm) | H+ [mitochondria_0] <-> H+ [cytosol_0] | several | - | unknown gene | -
rxn08730_v0: proton transport via diffusion (extracellular to periplasm) | H+ [vacuole_0] <-> H+ [cytosol_0] | several | - | unknown gene | -
rxn08747_d0: L-isoleucine transport via diffusion (extracellular to periplasm) | L-Isoleucine [stroma_0] <-> L-Isoleucine [cytosol_0] | several | - | unknown gene | -
rxn08747_m0: L-isoleucine transport via diffusion (extracellular to periplasm) | L-Isoleucine [mitochondria_0] <-> L-Isoleucine [cytosol_0] | several | - | unknown gene | -
rxn08747_x0: L-isoleucine transport via diffusion (extracellular to periplasm) | L-Isoleucine [peroxisome_0] <-> L-Isoleucine [cytosol_0] | several | - | unknown gene | -
rxn08749_d0: IMP transport via diffusion (extracellular to periplasm) | IMP [stroma_0] <-> IMP [cytosol_0] | several | - | unknown gene | -
rxn08786_d0: L-leucine transport via diffusion (extracellular to periplasm) | L-Leucine [stroma_0] <-> L-Leucine [cytosol_0] | several | - | unknown gene | -
rxn08786_m0: L-leucine transport via diffusion (extracellular to periplasm) | L-Leucine [mitochondria_0] <-> L-Leucine [cytosol_0] | several | - | unknown gene | -
rxn08786_x0: L-leucine transport via diffusion (extracellular to periplasm) | L-Leucine [peroxisome_0] <-> L-Leucine [cytosol_0] | several | - | unknown gene | -
rxn08856_d0: L-lysine transport via diffusion (extracellular to periplasm) | L-Lysine [stroma_0] <-> L-Lysine [cytosol_0] | several | - | unknown gene | -
rxn08856_m0: L-lysine transport via diffusion (extracellular to periplasm) | L-Lysine [mitochondria_0] <-> L-Lysine [cytosol_0] | several | - | unknown gene | -
rxn08856_x0: L-lysine transport via diffusion (extracellular to periplasm) | L-Lysine [peroxisome_0] <-> L-Lysine [cytosol_0] | several | - | unknown gene | -
rxn08920_d0: L-methionine transport via diffusion (extracellular to periplasm) | L-Methionine [stroma_0] <-> L-Methionine [cytosol_0] | several | - | unknown gene | -
rxn08920_m0: L-methionine transport via diffusion (extracellular to periplasm) | L-Methionine [mitochondria_0] <-> L-Methionine [cytosol_0] | several | - | unknown gene | -
rxn08920_x0: L-methionine transport via diffusion (extracellular to periplasm) | L-Methionine [peroxisome_0] <-> L-Methionine [cytosol_0] | several | - | unknown gene | -
rxn08999_c0: nitrite transport via diffusion (extracellular to periplasm) | Nitrite [extracellular_0] <-> Nitrite [cytosol_0] | several | - | unknown gene | -
rxn08999_d0: nitrite transport via diffusion (extracellular to periplasm) | Nitrite [stroma_0] <-> Nitrite [cytosol_0] | several | - | unknown gene | -
rxn08999_m0: nitrite transport via diffusion (extracellular to periplasm) | Nitrite [mitochondria_0] <-> Nitrite [cytosol_0] | several | - | unknown gene | -
rxn09005_c0: nitrate transport via diffusion (extracellular to periplasm) | Nitrate [extracellular_0] <-> Nitrate [cytosol_0] | several | - | unknown gene | -
rxn09005_d0: nitrate transport via diffusion (extracellular to periplasm) | Nitrate [stroma_0] <-> Nitrate [cytosol_0] | several | - | unknown gene | -
rxn09005_m0: nitrate transport via diffusion (extracellular to periplasm) | Nitrate [mitochondria_0] <-> Nitrate [cytosol_0] | several | - | unknown gene | -
rxn09034_d0: Octadecanoate transport via facilitated irreversible diffusion (extracellular to periplasm) | ocdca [stroma_0] <-> ocdca [cytosol_0] | several | - | unknown gene | -
rxn09048_d0: ornithine transport via diffusion (extracellular to periplasm) | Ornithine [cytosol_0] <-> Ornithine [stroma_0] | several | - | unknown gene | -
rxn09048_m0: ornithine transport via diffusion (extracellular to periplasm) | Ornithine [cytosol_0] <-> Ornithine [mitochondria_0] | several | - | unknown gene | -
rxn09048_x0: ornithine transport via diffusion (extracellular to periplasm) | Ornithine [cytosol_0] <-> Ornithine [peroxisome_0] | several | - | unknown gene | -
rxn09050_m0: Orotate transport via diffusion (extracellular to periplasm) | Orotate [mitochondria_0] <-> Orotate [cytosol_0] | several | - | unknown gene | -
rxn09118_d0: L-phenylalanine transport via diffusion (extracellular to periplasm) | L-Phenylalanine [stroma_0] <-> L-Phenylalanine [cytosol_0] | several | - | unknown gene | -
rxn09118_m0: L-phenylalanine transport via diffusion (extracellular to periplasm) | L-Phenylalanine [mitochondria_0] <-> L-Phenylalanine [cytosol_0] | several | - | unknown gene | -
rxn09118_x0: L-phenylalanine transport via diffusion (extracellular to periplasm) | L-Phenylalanine [peroxisome_0] <-> L-Phenylalanine [cytosol_0] | several | - | unknown gene | -
rxn09121_c0: phosphate transport via diffusion (extracellular to periplasm) | Phosphate [extracellular_0] <-> Phosphate [cytosol_0] | several | - | unknown gene | -
rxn09121_d0: phosphate transport via diffusion (extracellular to periplasm) | Phosphate [stroma_0] <-> Phosphate [cytosol_0] | several | - | unknown gene | -
rxn09121_m0: phosphate transport via diffusion (extracellular to periplasm) | Phosphate [mitochondria_0] <-> Phosphate [cytosol_0] | several | - | unknown gene | -
rxn09193_d0: L-proline transport via diffusion (extracellular to periplasm) | L-Proline [stroma_0] <-> L-Proline [cytosol_0] | several | - | unknown gene | -
rxn09193_m0: L-proline transport via diffusion (extracellular to periplasm) | L-Proline [mitochondria_0] <-> L-Proline [cytosol_0] | several | - | unknown gene | -
rxn09193_x0: L-proline transport via diffusion (extracellular to periplasm) | L-Proline [peroxisome_0] <-> L-Proline [cytosol_0] | several | - | unknown gene | -
rxn09248_d0: L-serine transport via diffusion (extracellular to periplasm) | L-Serine [stroma_0] <-> L-Serine [cytosol_0] | several | - | unknown gene | -
rxn09248_m0: L-serine transport via diffusion (extracellular to periplasm) | L-Serine [mitochondria_0] <-> L-Serine [cytosol_0] | several | - | unknown gene | -
rxn09248_x0: L-serine transport via diffusion (extracellular to periplasm) | L-Serine [peroxisome_0] <-> L-Serine [cytosol_0] | several | - | unknown gene | -
rxn09275_c0: sucrose transport transport via diffusion (extracellular to periplasm) | Sucrose [extracellular_0] <-> Sucrose [cytosol_0] | several | - | unknown gene | -
rxn09275_d0: sucrose transport transport via diffusion (extracellular to periplasm) | Sucrose [stroma_0] <-> Sucrose [cytosol_0] | several | - | unknown gene | -
rxn09275_v0: sucrose transport transport via diffusion (extracellular to periplasm) | Sucrose [vacuole_0] <-> Sucrose [cytosol_0] | several | - | unknown gene | -
rxn09300_d0: Thiamine transport via diffusion (extracellular to periplasm) | Thiamin [stroma_0] <-> Thiamin [cytosol_0] | several | - | unknown gene | -
rxn09307_d0: L-threonine transport via diffusion (extracellular to periplasm) | L-Threonine [stroma_0] <-> L-Threonine [cytosol_0] | several | - | unknown gene | -
rxn09307_m0: L-threonine transport via diffusion (extracellular to periplasm) | L-Threonine [mitochondria_0] <-> L-Threonine [cytosol_0] | several | - | unknown gene | -
rxn09307_x0: L-threonine transport via diffusion (extracellular to periplasm) | L-Threonine [peroxisome_0] <-> L-Threonine [cytosol_0] | several | - | unknown gene | -
rxn09339_d0: L-tyrosine transport via diffusion (extracellular to periplasm) | L-Tyrosine [stroma_0] <-> L-Tyrosine [cytosol_0] | several | - | unknown gene | -
rxn09339_m0: L-tyrosine transport via diffusion (extracellular to periplasm) | L-Tyrosine [mitochondria_0] <-> L-Tyrosine [cytosol_0] | several | - | unknown gene | -
rxn09339_x0: L-tyrosine transport via diffusion (extracellular to periplasm) | L-Tyrosine [peroxisome_0] <-> L-Tyrosine [cytosol_0] | several | - | unknown gene | -
rxn09366_d0: uracil transport via diffusion (extracellular to periplasm) | Uracil [stroma_0] <-> Uracil [cytosol_0] | several | - | unknown gene | -
rxn09686_d0: dTTP reversible uniport | TTP [stroma_0] <-> TTP [cytosol_0] | several | - | unknown gene | -
rxn09686_m0: dTTP reversible uniport | TTP [mitochondria_0] <-> TTP [cytosol_0] | several | - | unknown gene | -
rxn09686_v0: dTTP reversible uniport | TTP [vacuole_0] <-> TTP [cytosol_0] | several | - | unknown gene | -
rxn09711_d0: Transport of tetrahydrofolate mitochondrial d0 | Tetrahydrofolate [stroma_0] <-> Tetrahydrofolate [cytosol_0] | several | - | FOLT1 or ABCC1 or AT2G32040 | -
rxn09711_m0: Transport of tetrahydrofolate mitochondrial m0 | Tetrahydrofolate [mitochondria_0] <-> Tetrahydrofolate [cytosol_0] | several | - | FOLT1 or ABCC1 or AT2G32040 | -
rxn09711_v0: Transport of tetrahydrofolate mitochondrial v0 | Tetrahydrofolate [vacuole_0] <-> Tetrahydrofolate [cytosol_0] | several | - | FOLT1 or ABCC1 or AT2G32040 | -
rxn09717_m0: Transport of pyruvate mitochondrial m0 | Pyruvate [mitochondria_0] + H+ [mitochondria_0] <-> Pyruvate [cytosol_0] + H+ [cytosol_0] | several | - | AT4G05590 or AT5G20090 | -
rxn09736_c0: NH3 mitochondrial transport | NH3 [extracellular_0] <-> NH3 [cytosol_0] | several | - | unknown gene | -
rxn09736_d0: NH3 mitochondrial transport | NH3 [stroma_0] <-> NH3 [cytosol_0] | several | - | unknown gene | -
rxn09736_m0: NH3 mitochondrial transport | NH3 [mitochondria_0] <-> NH3 [cytosol_0] | several | - | unknown gene | -
rxn09777_d0: Tricarboxylate transport protein d0 | Citrate [stroma_0] + Isocitrate [cytosol_0] <-> Citrate [cytosol_0] + Isocitrate [stroma_0] | several | - | unknown gene | -
rxn09777_m0: Tricarboxylate transport protein m0 | Citrate [mitochondria_0] + Isocitrate [cytosol_0] <-> Citrate [cytosol_0] + Isocitrate [mitochondria_0] | several | - | unknown gene | -
rxn09777_x0: Tricarboxylate transport protein x0 | Citrate [peroxisome_0] + Isocitrate [cytosol_0] <-> Citrate [cytosol_0] + Isocitrate [peroxisome_0] | several | - | unknown gene | -
rxn09784_d0: S-Adenosyl-L-methionine reversible transport, mitochondrial | S-Adenosyl-L-methionine [stroma_0] <-> S-Adenosyl-L-methionine [cytosol_0] | several | - | unknown gene | -
rxn09784_m0: S-Adenosyl-L-methionine reversible transport, mitochondrial | S-Adenosyl-L-methionine [mitochondria_0] <-> S-Adenosyl-L-methionine [cytosol_0] | several | - | unknown gene | -
rxn09785_d0: Transport of S adenosyl L homocysteine mitochondrial d0 | S-Adenosyl-homocysteine [stroma_0] <-> S-Adenosyl-homocysteine [cytosol_0] | several | - | unknown gene | -
rxn09785_m0: Transport of S adenosyl L homocysteine mitochondrial m0 | S-Adenosyl-homocysteine [mitochondria_0] <-> S-Adenosyl-homocysteine [cytosol_0] | several | - | unknown gene | -
rxn09792_m0: 4-Hydroxybenzoate mitochondrial transport | 4-Hydroxybenzoate [mitochondria_0] <-> 4-Hydroxybenzoate [cytosol_0] | several | - | unknown gene | -
rxn09794_d0: 4-Aminobenzoate mitochondrial transport via diffusion | ABEE [stroma_0] <-> ABEE [cytosol_0] | several | - | unknown gene | -
rxn09794_m0: 4-Aminobenzoate mitochondrial transport via diffusion | ABEE [mitochondria_0] <-> ABEE [cytosol_0] | several | - | unknown gene | -
rxn09817_d0: (S)-Dihydrooroate nuclear transport | S-Dihydroorotate [stroma_0] <-> S-Dihydroorotate [cytosol_0] | several | - | unknown gene | -
rxn09817_m0: (S)-Dihydrooroate nuclear transport | S-Dihydroorotate [mitochondria_0] <-> S-Dihydroorotate [cytosol_0] | several | - | unknown gene | -
rxn09839_d0: glyoxylate transport, peroxisomal | Glyoxalate [stroma_0] <-> Glyoxalate [cytosol_0] | several | - | unknown gene | -
rxn09839_m0: glyoxylate transport, peroxisomal | Glyoxalate [mitochondria_0] <-> Glyoxalate [cytosol_0] | several | - | unknown gene | -
rxn09839_x0: glyoxylate transport, peroxisomal | Glyoxalate [peroxisome_0] <-> Glyoxalate [cytosol_0] | several | - | unknown gene | -
rxn10480_c0: CO transporter via diffusion | CO [extracellular_0] <-> CO [cytosol_0] | several | - | unknown gene | -
rxn10480_d0: CO transporter via diffusion | CO [stroma_0] <-> CO [cytosol_0] | several | - | unknown gene | -
rxn10480_m0: CO transporter via diffusion | CO [mitochondria_0] <-> CO [cytosol_0] | several | - | unknown gene | -
rxn10480_v0: CO transporter via diffusion | CO [vacuole_0] <-> CO [cytosol_0] | several | - | unknown gene | -
rxn10480_x0: CO transporter via diffusion | CO [peroxisome_0] <-> CO [cytosol_0] | several | - | unknown gene | -
rxn10826_d0: H2CO3 transport | H2CO3 [stroma_0] <-> H2CO3 [cytosol_0] | several | - | unknown gene | -
rxn10826_m0: H2CO3 transport | H2CO3 [mitochondria_0] <-> H2CO3 [cytosol_0] | several | - | unknown gene | -
rxn10826_v0: H2CO3 transport | H2CO3 [vacuole_0] <-> H2CO3 [cytosol_0] | several | - | unknown gene | -
rxn10826_x0: H2CO3 transport | H2CO3 [peroxisome_0] <-> H2CO3 [cytosol_0] | several | - | unknown gene | -
rxn10832_d0: CoA transporter | CoA [stroma_0] <-> CoA [cytosol_0] | several | - | unknown gene | -
rxn10832_m0: CoA transporter | CoA [mitochondria_0] <-> CoA [cytosol_0] | several | - | unknown gene | -
rxn10867_d0: Nicotinamide transport d0 | Nicotinamide [stroma_0] <-> Nicotinamide [cytosol_0] | several | - | unknown gene | -
rxn10867_m0: Nicotinamide transport m0 | Nicotinamide [mitochondria_0] <-> Nicotinamide [cytosol_0] | several | - | unknown gene | -
rxn10923_d0: EX_akg_e | 2-Oxoglutarate [stroma_0] <-> 2-Oxoglutarate [cytosol_0] | several | - | unknown gene | -
rxn10923_m0: EX_akg_e | 2-Oxoglutarate [mitochondria_0] <-> 2-Oxoglutarate [cytosol_0] | several | - | unknown gene | -
rxn10923_x0: EX_akg_e | 2-Oxoglutarate [peroxisome_0] <-> 2-Oxoglutarate [cytosol_0] | several | - | unknown gene | -
rxn10952_d0: EX_succ_e | Succinate [stroma_0] <-> Succinate [cytosol_0] | several | - | unknown gene | -
rxn10952_m0: EX_succ_e | Succinate [mitochondria_0] <-> Succinate [cytosol_0] | several | - | unknown gene | -
rxn10952_x0: EX_succ_e | Succinate [peroxisome_0] <-> Succinate [cytosol_0] | several | - | unknown gene | -
rxn11013_d0: EX_fum_e | Fumarate [stroma_0] <-> Fumarate [cytosol_0] | several | - | unknown gene | -
rxn11013_m0: EX_fum_e | Fumarate [mitochondria_0] <-> Fumarate [cytosol_0] | several | - | unknown gene | -
rxn11013_x0: EX_fum_e | Fumarate [peroxisome_0] <-> Fumarate [cytosol_0] | several | - | unknown gene | -
rxn12426_d0: transport of glycolate [cytosol-extraorganism](passive) | Glycolate [stroma_0] <-> Glycolate [cytosol_0] | several | - | unknown gene | -
rxn12426_m0: transport of glycolate [cytosol-extraorganism](passive) | Glycolate [mitochondria_0] <-> Glycolate [cytosol_0] | several | - | unknown gene | -
rxn12426_x0: transport of glycolate [cytosol-extraorganism](passive) | Glycolate [peroxisome_0] <-> Glycolate [cytosol_0] | several | - | unknown gene | -
rxn13213_d0: acetyl-CoA transport, nuclear | Acetyl-CoA [stroma_0] <-> Acetyl-CoA [cytosol_0] | several | - | unknown gene | -
rxn13213_m0: acetyl-CoA transport, nuclear | Acetyl-CoA [mitochondria_0] <-> Acetyl-CoA [cytosol_0] | several | - | unknown gene | -
rxn13290_d0: farnesyl diphosphate transport (mitochondrial) | Farnesyldiphosphate [stroma_0] <-> Farnesyldiphosphate [cytosol_0] | several | - | unknown gene | -
rxn13360_d0: NADP transporter | NADP [stroma_0] <-> NADP [cytosol_0] | several | - | unknown gene | -
rxn13360_m0: NADP transporter | NADP [mitochondria_0] <-> NADP [cytosol_0] | several | - | unknown gene | -
rxn13361_d0: NAD plus transport Peroxisomal membrane d0 | NAD [stroma_0] <-> NAD [cytosol_0] | several | - | unknown gene | -
rxn13361_m0: NAD plus transport Peroxisomal membrane m0 | NAD [mitochondria_0] <-> NAD [cytosol_0] | several | - | unknown gene | -
rxn13365_d0: Oxaloacetate transport | Oxaloacetate [stroma_0] <-> Oxaloacetate [cytosol_0] | several | - | unknown gene | -
rxn13365_m0: Oxaloacetate transport | Oxaloacetate [mitochondria_0] <-> Oxaloacetate [cytosol_0] | several | - | unknown gene | -
rxn13365_x0: Oxaloacetate transport | Oxaloacetate [peroxisome_0] <-> Oxaloacetate [cytosol_0] | several | - | unknown gene | -
rxn13726_j0: NADH dehydrogenase (ubiquinone-8 & 4 protons) | NADH [mitochondria_0] + 5 H+ [mitochondria_0] + Ubiquinone-8 [mitochondria_0] -> NAD [mitochondria_0] + 4 H+ [mitochondria_IMMem_0] + Ubiquinol-8 [mitochondria_0] | several | 1.6.5.3 | (ATMG01120.1 or ATMG00516.1 or ATMG01275.1) or (ATMG00285.1 or ATMG01320.1) or (ATMG00990.1 or AT2G07751) or nad4 or nad4L or (ATMG00665.1 or ATMG00060.1 or ATMG00513.1) or AT3G08610 or AT3G03100 or (AT2G33220 or MEE4) or AT5G47890 or AT5G52840 or AT3G12260 or (AT5G18800 or AT3G06310) or AT2G20360 or (AT3G18410 or AT1G49140) or AT1G76200 or (AT1G14450 or AT2G02510) or AT2G02050 or AT5G47570 or CIB22 or CI51 or AT4G02580 or EMB1467 or nad7 or ATMG00070.1 or FRO1 or (AT3G62790 or AT2G47690) or AT3G03070 or AT5G11770 or (AT1G79010 or ndhI or AT1G16700) | -
rxn13822_d0: deoxyadenosine transport | 5'-Deoxyadenosine [stroma_0] <-> 5'-Deoxyadenosine [cytosol_0] | several | - | unknown gene | -
rxn13822_m0: deoxyadenosine transport | 5'-Deoxyadenosine [mitochondria_0] <-> 5'-Deoxyadenosine [cytosol_0] | several | - | unknown gene | -
rxn28606_d0: TRANS-RXNAVI-26408 | Oleate [stroma_0] <-> Oleate [cytosol_0] | several | - | unknown gene | -
rxn29086_d0: EX_gln_L_e | L-Glutamine [stroma_0] <-> L-Glutamine [cytosol_0] | several | - | unknown gene | -
rxn29086_m0: EX_gln_L_e | L-Glutamine [mitochondria_0] <-> L-Glutamine [cytosol_0] | several | - | unknown gene | -
rxn29086_x0: EX_gln_L_e | L-Glutamine [peroxisome_0] <-> L-Glutamine [cytosol_0] | several | - | unknown gene | -
rxn29122_m0: TRANS-RXN0-240.cp | BIOT [mitochondria_0] <-> BIOT [cytosol_0] | several | - | unknown gene | -
rxn29240_d0: JM_Cre_737 | ATP [cytosol_0] + ADP [stroma_0] <-> ATP [stroma_0] + ADP [cytosol_0] | several | - | unknown gene | -
rxn29240_m0: JM_Cre_737 | ATP [cytosol_0] + ADP [mitochondria_0] <-> ATP [mitochondria_0] + ADP [cytosol_0] | several | - | unknown gene | -
rxn29240_v0: JM_Cre_737 | ATP [cytosol_0] + ADP [vacuole_0] <-> ATP [vacuole_0] + ADP [cytosol_0] | several | - | unknown gene | -
rxn29246_d0: TRANS-RXNAVI-12503.ce | beta-D-Glucose 6-phosphate [stroma_0] <-> beta-D-Glucose 6-phosphate [cytosol_0] | several | - | unknown gene | -
rxn29318_d0: ABC TRANSPORTER 1 | ATP [stroma_0] <-> ATP [cytosol_0] | several | - | unknown gene | -
rxn29318_m0: ABC TRANSPORTER 1 | ATP [mitochondria_0] <-> ATP [cytosol_0] | several | - | unknown gene | -
rxn29318_v0: ABC TRANSPORTER 1 | ATP [vacuole_0] <-> ATP [cytosol_0] | several | - | unknown gene | -
rxn29325_d0: CTP transport via diffusion | CTP [stroma_0] <-> CTP [cytosol_0] | several | - | unknown gene | -
rxn29325_m0: CTP transport via diffusion | CTP [mitochondria_0] <-> CTP [cytosol_0] | several | - | unknown gene | -
rxn29325_v0: CTP transport via diffusion | CTP [vacuole_0] <-> CTP [cytosol_0] | several | - | unknown gene | -
rxn29342_d0: TRANS-RXNAVI-26378 | UTP [stroma_0] <-> UTP [cytosol_0] | several | - | unknown gene | -
rxn29342_m0: TRANS-RXNAVI-26378 | UTP [mitochondria_0] <-> UTP [cytosol_0] | several | - | unknown gene | -
rxn29342_v0: TRANS-RXNAVI-26378 | UTP [vacuole_0] <-> UTP [cytosol_0] | several | - | unknown gene | -
rxn29733_d0: PPI transport | PPi [stroma_0] <-> PPi [cytosol_0] | several | - | unknown gene | -
rxn29733_m0: PPI transport | PPi [mitochondria_0] <-> PPi [cytosol_0] | several | - | unknown gene | -
rxn29733_v0: PPI transport | PPi [vacuole_0] <-> PPi [cytosol_0] | several | - | unknown gene | -
rxn29733_x0: PPI transport | PPi [peroxisome_0] <-> PPi [cytosol_0] | several | - | unknown gene | -
rxn29785_d0: TRANS-RXNAVI-26920.ce | NADH [stroma_0] <-> NADH [cytosol_0] | several | - | unknown gene | -
rxn29785_m0: TRANS-RXNAVI-26920.ce | NADH [mitochondria_0] <-> NADH [cytosol_0] | several | - | unknown gene | -
rxn31154_d0: Ex16 | hn [extracellular_0] <-> hn [stroma_0] | several | - | unknown gene | -
rxn31160_m0: AMP transport via diffusion | AMP [mitochondria_0] <-> AMP [cytosol_0] | several | - | unknown gene | -
rxn31167_d0: JM_Cre_725 | Glyceraldehyde3-phosphate [stroma_0] <-> Glyceraldehyde3-phosphate [cytosol_0] | several | - | unknown gene | -
rxn31167_m0: JM_Cre_725 | Glyceraldehyde3-phosphate [mitochondria_0] <-> Glyceraldehyde3-phosphate [cytosol_0] | several | - | unknown gene | -
rxn31167_x0: JM_Cre_725 | Glyceraldehyde3-phosphate [peroxisome_0] <-> Glyceraldehyde3-phosphate [cytosol_0] | several | - | unknown gene | -
rxn31168_d0: TCP8 | Glycerone-phosphate [stroma_0] <-> Glycerone-phosphate [cytosol_0] | several | - | unknown gene | -
rxn31168_m0: TCP8 | Glycerone-phosphate [mitochondria_0] <-> Glycerone-phosphate [cytosol_0] | several | - | unknown gene | -
rxn31168_x0: TCP8 | Glycerone-phosphate [peroxisome_0] <-> Glycerone-phosphate [cytosol_0] | several | - | unknown gene | -
rxn31169_d0: TPT APE2 ACCLIMATION OF PHOTOSYNTHESIS TO ENVIRONMENT d0 | 3-Phosphoglycerate [stroma_0] <-> 3-Phosphoglycerate [cytosol_0] | several | - | unknown gene | -
rxn31169_m0: TPT APE2 ACCLIMATION OF PHOTOSYNTHESIS TO ENVIRONMENT m0 | 3-Phosphoglycerate [mitochondria_0] <-> 3-Phosphoglycerate [cytosol_0] | several | - | unknown gene | -
rxn31169_x0: TPT APE2 ACCLIMATION OF PHOTOSYNTHESIS TO ENVIRONMENT x0 | 3-Phosphoglycerate [peroxisome_0] <-> 3-Phosphoglycerate [cytosol_0] | several | - | unknown gene | -
rxn31358_d0: AMP transport via diffusion | AMP [stroma_0] <-> AMP [cytosol_0] | several | - | unknown gene | -
rxn31828_d0: 10-Formyltetrahydrofolate transport via diffusion | 10-Formyltetrahydrofolate [stroma_0] <-> 10-Formyltetrahydrofolate [cytosol_0] | several | - | FOLT1 or ABCC1 or AT2G32040 | -
rxn31828_m0: 10-Formyltetrahydrofolate transport via diffusion | 10-Formyltetrahydrofolate [mitochondria_0] <-> 10-Formyltetrahydrofolate [cytosol_0] | several | - | FOLT1 or ABCC1 or AT2G32040 | -
rxn31828_v0: 10-Formyltetrahydrofolate transport via diffusion | 10-Formyltetrahydrofolate [vacuole_0] <-> 10-Formyltetrahydrofolate [cytosol_0] | several | - | FOLT1 or ABCC1 or AT2G32040 | -
rxn31927_d0: d0 | Thiamine phosphate [stroma_0] <-> Thiamine phosphate [cytosol_0] | several | - | unknown gene | -
rxn32037_d0: d0 | Pyridoxine phosphate [stroma_0] <-> Pyridoxine phosphate [cytosol_0] | several | - | unknown gene | -
rxn32037_m0: m0 | Pyridoxine phosphate [mitochondria_0] <-> Pyridoxine phosphate [cytosol_0] | several | - | unknown gene | -
rxn32037_x0: x0 | Pyridoxine phosphate [peroxisome_0] <-> Pyridoxine phosphate [cytosol_0] | several | - | unknown gene | -
rxn32435_d0: D-glycerate transport via diffusion | Glycerate [stroma_0] <-> Glycerate [cytosol_0] | several | - | unknown gene | -
rxn32435_m0: D-glycerate transport via diffusion | Glycerate [mitochondria_0] <-> Glycerate [cytosol_0] | several | - | unknown gene | -
rxn32435_x0: D-glycerate transport via diffusion | Glycerate [peroxisome_0] <-> Glycerate [cytosol_0] | several | - | unknown gene | -
rxn32592_d0: JM_Cre_685 | Chorismate [stroma_0] <-> Chorismate [cytosol_0] | several | - | unknown gene | -
rxn32592_m0: JM_Cre_685 | Chorismate [mitochondria_0] <-> Chorismate [cytosol_0] | several | - | unknown gene | -
rxn32592_x0: JM_Cre_685 | Chorismate [peroxisome_0] <-> Chorismate [cytosol_0] | several | - | unknown gene | -
rxn32628_d0: d0 | 5-Formyltetrahydrofolate [stroma_0] <-> 5-Formyltetrahydrofolate [cytosol_0] | several | - | FOLT1 or ABCC1 or AT2G32040 | -
rxn32628_m0: m0 | 5-Formyltetrahydrofolate [mitochondria_0] <-> 5-Formyltetrahydrofolate [cytosol_0] | several | - | FOLT1 or ABCC1 or AT2G32040 | -
rxn32628_v0: v0 | 5-Formyltetrahydrofolate [vacuole_0] <-> 5-Formyltetrahydrofolate [cytosol_0] | several | - | FOLT1 or ABCC1 or AT2G32040 | -
rxn33186_d0: d0 | NADPH [stroma_0] <-> NADPH [cytosol_0] | several | - | unknown gene | -
rxn33186_m0: m0 | NADPH [mitochondria_0] <-> NADPH [cytosol_0] | several | - | unknown gene | -
rxn34362_d0: dimethylallyl-diphosphate transport | DMAPP [stroma_0] <-> DMAPP [cytosol_0] | several | - | unknown gene | -
rxn34364_d0: beta fructose 6 phosphate transport chloroplast d0 | 6-O-phosphonato-beta-D-fructofuranose [stroma_0] <-> 6-O-phosphonato-beta-D-fructofuranose [cytosol_0] | several | - | unknown gene | -
rxn38788_m0: KAPA transport Peroxisomal membrane m0 | 8-Amino-7-oxononanoate [mitochondria_0] <-> 8-Amino-7-oxononanoate [cytosol_0] | several | - | unknown gene | -
rxn38788_x0: KAPA transport Peroxisomal membrane x0 | 8-Amino-7-oxononanoate [peroxisome_0] <-> 8-Amino-7-oxononanoate [cytosol_0] | several | - | unknown gene | -
rxn38795_m0: hydroxymethyldihydropterin transport Mitochondrial membrane m0 | 6-hydroxymethyl dihydropterin [mitochondria_0] <-> 6-hydroxymethyl dihydropterin [cytosol_0] | several | - | unknown gene | -
rxn39241_d0: 5-Methyltetrahydrofolate transport via diffusion | 5-Methyltetrahydrofolate [cytosol_0] <-> 5-Methyltetrahydrofolate [stroma_0] | several | - | FOLT1 or ABCC1 or AT2G32040 | -
rxn39241_m0: 5-Methyltetrahydrofolate transport via diffusion | 5-Methyltetrahydrofolate [cytosol_0] <-> 5-Methyltetrahydrofolate [mitochondria_0] | several | - | FOLT1 or ABCC1 or AT2G32040 | -
rxn39241_v0: 5-Methyltetrahydrofolate transport via diffusion | 5-Methyltetrahydrofolate [cytosol_0] <-> 5-Methyltetrahydrofolate [vacuole_0] | several | - | FOLT1 or ABCC1 or AT2G32040 | -
rxn39242_d0: 5,10-Methylenetetrahydrofolate transport, diffusion | 5-10-Methylenetetrahydrofolate [cytosol_0] <-> 5-10-Methylenetetrahydrofolate [stroma_0] | several | - | FOLT1 or ABCC1 or AT2G32040 | -
rxn39242_m0: 5,10-Methylenetetrahydrofolate transport, diffusion | 5-10-Methylenetetrahydrofolate [cytosol_0] <-> 5-10-Methylenetetrahydrofolate [mitochondria_0] | several | - | FOLT1 or ABCC1 or AT2G32040 | -
rxn39242_v0: 5,10-Methylenetetrahydrofolate transport, diffusion | 5-10-Methylenetetrahydrofolate [cytosol_0] <-> 5-10-Methylenetetrahydrofolate [vacuole_0] | several | - | FOLT1 or ABCC1 or AT2G32040 | -
rxn39243_d0: 5 10 Methylenyltetrahydrofolate Transport d0 | 5-10-Methenyltetrahydrofolate [cytosol_0] <-> 5-10-Methenyltetrahydrofolate [stroma_0] | several | - | FOLT1 or ABCC1 or AT2G32040 | -
rxn39243_m0: 5 10 Methylenyltetrahydrofolate Transport m0 | 5-10-Methenyltetrahydrofolate [cytosol_0] <-> 5-10-Methenyltetrahydrofolate [mitochondria_0] | several | - | FOLT1 or ABCC1 or AT2G32040 | -
rxn39243_v0: 5 10 Methylenyltetrahydrofolate Transport v0 | 5-10-Methenyltetrahydrofolate [cytosol_0] <-> 5-10-Methenyltetrahydrofolate [vacuole_0] | several | - | FOLT1 or ABCC1 or AT2G32040 | -
rxn39244_d0: Hydrouracil Transport d0 | Hydrouracil [cytosol_0] <-> Hydrouracil [stroma_0] | several | - | unknown gene | -
rxn39249_m0: S Adenosyl 4 methylthio 2 oxobutanoate Transport m0 | S-Adenosyl-4-methylthio-2-oxobutanoate [cytosol_0] <-> S-Adenosyl-4-methylthio-2-oxobutanoate [mitochondria_0] | several | - | unknown gene | -
rxn39253_d0: Solanesyl diphosphate Transport d0 | Solanesyl diphosphate [cytosol_0] <-> Solanesyl diphosphate [stroma_0] | several | - | unknown gene | -
rxn39253_m0: Solanesyl diphosphate Transport m0 | Solanesyl diphosphate [cytosol_0] <-> Solanesyl diphosphate [mitochondria_0] | several | - | unknown gene | -
rxn39254_m0: Ubiquinone 9 Transport m0 | 2,3-dimethoxy-5-methyl-6-[(2E,6E,10E,14E,18E,22E,26E,30E)-3,7,11,15,19,23,27,31,35-nonamethylhexatriaconta-2,6,10,14,18,22,26,30,34-nonaen-1-yl]benzene-1,4-diol [cytosol_0] <-> 2,3-dimethoxy-5-methyl-6-[(2E,6E,10E,14E,18E,22E,26E,30E)-3,7,11,15,19,23,27,31,35-nonamethylhexatriaconta-2,6,10,14,18,22,26,30,34-nonaen-1-yl]benzene-1,4-diol [mitochondria_0] | several | - | unknown gene | -
rxn39255_d0: Plastoquinone Transport d0 | Plastoquinol-9 [cytosol_0] <-> Plastoquinol-9 [stroma_0] | several | - | unknown gene | -
rxn13689_j0: cytochrome-c reductase (ubiquinol8: 4 protons translocated) | 2 H+ [mitochondria_0] + 2 Cytochrome c3+ [mitochondria_0] + Ubiquinol-8 [mitochondria_0] <-> 4 H+ [mitochondria_IMMem_0] + 2 Cytochrome c2+ [mitochondria_0] + Ubiquinone-8 [mitochondria_0] | several | 1.10.2.2 | (AT1G51980 or MPPalpha) or MPPBETA or (AT2G07727 or ATMG00220.1) or (AT5G13440 or AT5G13430) or (AT2G01090 or AT1G15120) or (AT4G32470 or AT5G25450) or (AT3G10860 or AT5G05370) or AT3G52730 or (AT5G40810 or AT3G27240) | -
rxn35347_j0: cytochrome c oxidase Complex IV | O2 [mitochondria_0] + 8 H+ [mitochondria_0] + 4 Cytochrome c2+ [mitochondria_0] -> 2 H2O [mitochondria_0] + 4 H+ [mitochondria_IMMem_0] + 4 Cytochrome c3+ [mitochondria_0] | several | - | cox1 or (ATMG01280.1 or AT2G07695 or cox2) or (ATMG00730.1 or AT2G07687) or (AT1G80230 or AT3G15640) or AT4G37830 or (AT4G28060 or COX6B) or (AT2G47380 or AT5G40382 or AT5G61310) | -